Nucleotide metabolism - Thermoanaerobacterium thermosaccharolyticum M0795
KEGG pathway tto01232
Organism: Thermoanaerobacterium thermosaccharolyticum M0795 (Prokaryotes > Bacteria > Clostridia > Thermoanaerobacterium)
The steps and any description are KEGG's general ones. This genome's genes are matched to them by orthology.
Class: Pathway map

[Guanine ribonucleotide biosynthesis, IMP => GDP,GTP (module M00050, complete in this genome)]
Step 1: IMP => Xanthosine 5'-phosphate. IMP + NAD+ + H2O <=> Xanthosine 5'-phosphate + NADH + H+ (R01130, EC 1.1.1.205). Catalysed by IMP dehydrogenase: Thethe_02195.
Step 2: Xanthosine 5'-phosphate => GMP. ATP + Xanthosine 5'-phosphate + Ammonia <=> AMP + Diphosphate + GMP (R01230, EC 6.3.5.2). Catalysed by GMP synthase (glutamine-hydrolysing): Thethe_02194. Alternatively: ATP + Xanthosine 5'-phosphate + L-Glutamine + H2O <=> AMP + Diphosphate + GMP + L-Glutamate (R01231, EC 6.3.5.2). Catalysed by GMP synthase (glutamine-hydrolysing): Thethe_02194.
Step 3: GMP <=> GDP. ATP + GMP <=> ADP + GDP (R00332, EC 2.7.4.8). Catalysed by guanylate kinase: Thethe_01497.
Step 4: GDP <=> GTP. ATP + GDP <=> ADP + GTP (R00330, EC 2.7.4.6). Catalysed by nucleoside-diphosphate kinase: Thethe_00982.

[Pyrimidine ribonucleotide biosynthesis, UMP => UDP/UTP,CDP/CTP (module M00052, complete in this genome)]
Step 1: UMP <=> UDP. ATP + UMP <=> ADP + UDP (R00158, EC 2.7.4.22). Catalysed by uridylate kinase: Thethe_01388.
Step 2: UDP <=> UTP. ATP + UDP <=> ADP + UTP (R00156, EC 2.7.4.6). Catalysed by nucleoside-diphosphate kinase: Thethe_00982.
Step 3: UTP => CTP. ATP + UTP + Ammonia <=> ADP + Orthophosphate + CTP (R00571, EC 6.3.4.2). Catalysed by CTP synthase: Thethe_02628. Alternatively: ATP + UTP + L-Glutamine + H2O <=> ADP + Orthophosphate + CTP + L-Glutamate (R00573, EC 6.3.4.2). Catalysed by CTP synthase: Thethe_02628.
Step 4: CTP <=> CDP. ATP + CDP <=> ADP + CTP (R00570, EC 2.7.4.6). Catalysed by nucleoside-diphosphate kinase: Thethe_00982.

[Adenine ribonucleotide biosynthesis, IMP => ADP,ATP (module M00049, complete in this genome)]
Step 1: IMP => N6-(1,2-Dicarboxyethyl)-AMP. GTP + IMP + L-Aspartate <=> GDP + Orthophosphate + N6-(1,2-Dicarboxyethyl)-AMP (R01135, EC 6.3.4.4). Catalysed by adenylosuccinate synthase: Thethe_02736.
Step 2: N6-(1,2-Dicarboxyethyl)-AMP => AMP. N6-(1,2-Dicarboxyethyl)-AMP <=> Fumarate + AMP (R01083, EC 4.3.2.2). Catalysed by adenylosuccinate lyase: Thethe_01344.
Step 3: AMP <=> ADP. ATP + AMP <=> 2 ADP (R00127, EC 2.7.4.3). Catalysed by adenylate kinase: Thethe_00404.
Step 4: ADP <=> ATP. ATP + NDP <=> ADP + Nucleoside triphosphate (R00331, EC 2.7.4.6). Catalysed by nucleoside-diphosphate kinase: Thethe_00982.

[Deoxyribonucleotide biosynthesis, ADP/GDP/CDP/UDP => dATP/dGTP/dCTP/dUTP (module M00053, partly present)]
Step 1: ADP => dADP. dADP + Thioredoxin disulfide + H2O <=> Thioredoxin + ADP (R02017, EC 1.17.4.1). Catalysed by ribonucleoside-diphosphate reductase alpha chain: Thethe_00339.
Step 2: dADP <=> dATP. ATP + dADP <=> ADP + dATP (R01137, EC 2.7.4.6). Catalysed by nucleoside-diphosphate kinase: Thethe_00982.
Step 3: New starting compound: GDP => dGDP. dGDP + Thioredoxin disulfide + H2O <=> GDP + Thioredoxin (R02019, EC 1.17.4.1). Catalysed by ribonucleoside-diphosphate reductase alpha chain: Thethe_00339.
Step 4: dGDP <=> dGTP. ATP + dGDP <=> ADP + dGTP (R01857, EC 2.7.4.6). Catalysed by nucleoside-diphosphate kinase: Thethe_00982.
Step 5: New starting compound: CDP => dCDP. dCDP + Thioredoxin disulfide + H2O <=> Thioredoxin + CDP (R02024, EC 1.17.4.1). Catalysed by ribonucleoside-diphosphate reductase alpha chain: Thethe_00339.
Step 6: dCDP <=> dCTP. ATP + dCDP <=> ADP + dCTP (R02326, EC 2.7.4.6). Catalysed by nucleoside-diphosphate kinase: Thethe_00982.
Step 7: New starting compound: UDP <=> dUDP. dUDP + Thioredoxin disulfide + H2O <=> Thioredoxin + UDP (R02018, EC 1.17.4.1). Catalysed by ribonucleoside-diphosphate reductase alpha chain: Thethe_00339.
Step 8: dUDP <=> dUTP. ATP + dUDP <=> ADP + dUTP (R02331, EC 2.7.4.6). Catalysed by nucleoside-diphosphate kinase: Thethe_00982.

[Pyrimidine deoxyribonucleotide biosynthesis, UDP => dTTP (module M00938, partly present)]
Step 1: UDP <=> dUDP. Reaction R02018 (Thethe_00339), as in step 7 of module M00053.
Step 2: dUDP <=> dUTP. Reaction R02331 (Thethe_00982), as in step 8 of module M00053.
Step 3: dUTP => dUMP. dUTP + H2O <=> dUMP + Diphosphate (R02100, EC 3.6.1.23). Catalysed by dUTP diphosphatase: Thethe_01365, Thethe_02827.
Step 4: dUMP => dTMP. Reaction R02101 or R06613. No gene is listed for this step.
Step 5: dTMP => dTDP. ATP + dTMP <=> ADP + dTDP (R02094, EC 2.7.4.9). Catalysed by dTMP kinase: Thethe_00078.
Step 6: dTDP <=> dTTP. ATP + dTDP <=> ADP + dTTP (R02093, EC 2.7.4.6). Catalysed by nucleoside-diphosphate kinase: Thethe_00982.

[Adenine ribonucleotide degradation, AMP => Urate (module M00958, partly present)]
Step 1: AMP => IMP. Reaction R00181. No gene is listed for this step.
Step 2: IMP => Inosine. IMP + H2O <=> Inosine + Orthophosphate (R01126, EC 3.1.3.5). Catalysed by 5'/3'-nucleotidase: Thethe_01320; 2',3'-cyclic-nucleotide 2'-phosphodiesterase / 3'-nucleotidase / 5'-nucleotidase: Thethe_02396.
Step 3: From the substrate of step 1: AMP => Adenosine. AMP + H2O <=> Adenosine + Orthophosphate (R00183, EC 3.1.3.5). Catalysed by 5'/3'-nucleotidase: Thethe_01320; 2',3'-cyclic-nucleotide 2'-phosphodiesterase / 3'-nucleotidase / 5'-nucleotidase: Thethe_02396.
Step 4: Adenosine => Inosine. Adenosine + H2O <=> Inosine + Ammonia (R01560, EC 3.5.4.4). Catalysed by purine-nucleoside/S-methyl-5'-thioadenosine phosphorylase / adenosine deaminase: Thethe_02552.
Step 5: Inosine <=> Hypoxanthine. Inosine + Orthophosphate <=> Hypoxanthine + alpha-D-Ribose 1-phosphate (R01863, EC 2.4.2.1). Catalysed by purine-nucleoside phosphorylase: Thethe_02027; purine-nucleoside/S-methyl-5'-thioadenosine phosphorylase / adenosine deaminase: Thethe_02552.
Step 6: Hypoxanthine => Xanthine. Reaction R01768 or R01769. No gene is listed for this step.
Step 7: Xanthine => Urate. Reaction R02103 or R02107. No gene is listed for this step.

[Guanine ribonucleotide degradation, GMP => Urate (module M00959, partly present)]
Step 1: GMP => Guanosine. GMP + H2O <=> Guanosine + Orthophosphate (R01227, EC 3.1.3.5). Catalysed by 5'/3'-nucleotidase: Thethe_01320; 2',3'-cyclic-nucleotide 2'-phosphodiesterase / 3'-nucleotidase / 5'-nucleotidase: Thethe_02396.
Step 2: Guanosine <=> Guanine. Guanosine + Orthophosphate <=> Guanine + alpha-D-Ribose 1-phosphate (R02147, EC 2.4.2.1). Catalysed by purine-nucleoside phosphorylase: Thethe_02027; purine-nucleoside/S-methyl-5'-thioadenosine phosphorylase / adenosine deaminase: Thethe_02552.
Step 3: Guanine => Xanthine. Reaction R01676. No gene is listed for this step.
Step 4: Xanthine => Urate. Reaction R02103 or R02107. No gene is listed for this step.

[Further reactions]
  Adenine <=> AMP. AMP + Diphosphate <=> Adenine + 5-Phospho-alpha-D-ribose 1-diphosphate (R00190, EC 2.4.2.7). Catalysed by adenine phosphoribosyltransferase: Thethe_01520.
  Hypoxanthine => IMP. IMP + Diphosphate <=> Hypoxanthine + 5-Phospho-alpha-D-ribose 1-diphosphate (R01132, EC 2.4.2.8). Catalysed by hypoxanthine phosphoribosyltransferase: Thethe_00308.
  dGTP => Deoxyguanosine. dGTP + H2O <=> Deoxyguanosine + Triphosphate (R01856, EC 3.1.5.1). Catalysed by dGTPase: Thethe_02036.
  dGMP => Deoxyguanosine. dGMP + H2O <=> Deoxyguanosine + Orthophosphate (R01968, EC 3.1.3.5). Catalysed by 5'/3'-nucleotidase: Thethe_01320; 2',3'-cyclic-nucleotide 2'-phosphodiesterase / 3'-nucleotidase / 5'-nucleotidase: Thethe_02396.
  Deoxyguanosine <=> Guanine. Deoxyguanosine + Orthophosphate <=> Guanine + 2-Deoxy-D-ribose 1-phosphate (R01969, EC 2.4.2.1). Catalysed by purine-nucleoside phosphorylase: Thethe_02027.
  Guanine => GMP. GMP + Diphosphate <=> Guanine + 5-Phospho-alpha-D-ribose 1-diphosphate (R01229, EC 2.4.2.8). Catalysed by hypoxanthine phosphoribosyltransferase: Thethe_00308.
  dGMP <=> dGDP. ATP + dGMP <=> ADP + dGDP (R02090, EC 2.7.4.8). Catalysed by guanylate kinase: Thethe_01497.
  Uracil => UMP. UMP + Diphosphate <=> Uracil + 5-Phospho-alpha-D-ribose 1-diphosphate (R00966, EC 2.4.2.9). Catalysed by uracil phosphoribosyltransferase: Thethe_02581; pyrimidine operon attenuation protein / uracil phosphoribosyltransferase: Thethe_01514.
  UMP => Uridine. UMP + H2O <=> Uridine + Orthophosphate (R00963, EC 3.1.3.5). Catalysed by 5'/3'-nucleotidase: Thethe_01320; 2',3'-cyclic-nucleotide 2'-phosphodiesterase / 3'-nucleotidase / 5'-nucleotidase: Thethe_02396.
  Uridine => UMP. ATP + Uridine <=> ADP + UMP (R00964, EC 2.7.1.48). Catalysed by uridine kinase: Thethe_02058.
  Uridine => UMP. GTP + Uridine <=> GDP + UMP (R00968, EC 2.7.1.48). Catalysed by uridine kinase: Thethe_02058.
  Uridine <=> Uracil. Uridine + Orthophosphate <=> Uracil + alpha-D-Ribose 1-phosphate (R01876, EC 2.4.2.2). Catalysed by pyrimidine-nucleoside phosphorylase: Thethe_02314.
  CMP => Cytidine. CMP + H2O <=> Cytidine + Orthophosphate (R00511, EC 3.1.3.5). Catalysed by 5'/3'-nucleotidase: Thethe_01320; 2',3'-cyclic-nucleotide 2'-phosphodiesterase / 3'-nucleotidase / 5'-nucleotidase: Thethe_02396.
  Cytidine => CMP. ATP + Cytidine <=> ADP + CMP (R00513, EC 2.7.1.48). Catalysed by uridine kinase: Thethe_02058.
  CMP <=> CDP. ATP + CMP <=> ADP + CDP (R00512, EC 2.7.4.25). Catalysed by CMP/dCMP kinase: Thethe_01325.
  Cytidine => CMP. GTP + Cytidine <=> GDP + CMP (R00517, EC 2.7.1.48). Catalysed by uridine kinase: Thethe_02058.
  Cytidine => Uridine. Cytidine + H2O <=> Uridine + Ammonia (R01878, EC 3.5.4.5). Catalysed by cytidine deaminase: Thethe_02316.
  Cytidine <=> Cytosine. Cytidine + Orthophosphate <=> Cytosine + alpha-D-Ribose 1-phosphate (R02296, EC 2.4.2.2). Catalysed by pyrimidine-nucleoside phosphorylase: Thethe_02314.
  dCMP => dUMP. dCMP + H2O <=> dUMP + Ammonia (R01663, EC 3.5.4.12). Catalysed by dCMP deaminase: Thethe_02580.
  dUMP => dUDP. ATP + dUMP <=> ADP + dUDP (R02098, EC 2.7.4.9). Catalysed by dTMP kinase: Thethe_00078.
  dUMP => Deoxyuridine. dUMP + H2O <=> Deoxyuridine + Orthophosphate (R02102, EC 3.1.3.5). Catalysed by 5'/3'-nucleotidase: Thethe_01320; 2',3'-cyclic-nucleotide 2'-phosphodiesterase / 3'-nucleotidase / 5'-nucleotidase: Thethe_02396.
  Deoxyuridine => dUMP. ATP + Deoxyuridine <=> ADP + dUMP (R02099, EC 2.7.1.21). Catalysed by thymidine kinase: Thethe_02589.
  dCMP => Deoxycytidine. dCMP + H2O <=> Deoxycytidine + Orthophosphate (R01664, EC 3.1.3.5). Catalysed by 5'/3'-nucleotidase: Thethe_01320; 2',3'-cyclic-nucleotide 2'-phosphodiesterase / 3'-nucleotidase / 5'-nucleotidase: Thethe_02396.
  dCMP <=> dCDP. ATP + dCMP <=> ADP + dCDP (R01665, EC 2.7.4.25). Catalysed by CMP/dCMP kinase: Thethe_01325.
  Deoxycytidine => Deoxyuridine. Deoxycytidine + H2O <=> Deoxyuridine + Ammonia (R02485, EC 3.5.4.5). Catalysed by cytidine deaminase: Thethe_02316.
  dTMP => Thymidine. dTMP + H2O <=> Thymidine + Orthophosphate (R01569, EC 3.1.3.5). Catalysed by 5'/3'-nucleotidase: Thethe_01320; 2',3'-cyclic-nucleotide 2'-phosphodiesterase / 3'-nucleotidase / 5'-nucleotidase: Thethe_02396.
  Thymidine => dTMP. ATP + Thymidine <=> ADP + dTMP (R01567, EC 2.7.1.21). Catalysed by thymidine kinase: Thethe_02589.
  Thymidine <=> Thymine. Thymidine + Orthophosphate <=> Thymine + 2-Deoxy-D-ribose 1-phosphate (R01570, EC 2.4.2.2). Catalysed by pyrimidine-nucleoside phosphorylase: Thethe_02314.
  dTTP => dTMP. dTTP + H2O <=> dTMP + Diphosphate (R11323, EC 3.6.1.-). Catalysed by nucleoside triphosphate pyrophosphatase: Thethe_01066.
  Adenosine <=> Adenine. Adenosine + Orthophosphate <=> Adenine + alpha-D-Ribose 1-phosphate (R01561, EC 2.4.2.1). Catalysed by purine-nucleoside phosphorylase: Thethe_02027; purine-nucleoside/S-methyl-5'-thioadenosine phosphorylase / adenosine deaminase: Thethe_02552.
  Xanthine => Xanthosine 5'-phosphate. Xanthosine 5'-phosphate + Diphosphate <=> Xanthine + 5-Phospho-alpha-D-ribose 1-diphosphate (R02142, EC 2.4.2.8). Catalysed by hypoxanthine phosphoribosyltransferase: Thethe_00308.
  Xanthosine 5'-phosphate => Xanthosine. Xanthosine 5'-phosphate + H2O <=> Xanthosine + Orthophosphate (R02719, EC 3.1.3.5). Catalysed by 5'/3'-nucleotidase: Thethe_01320; 2',3'-cyclic-nucleotide 2'-phosphodiesterase / 3'-nucleotidase / 5'-nucleotidase: Thethe_02396.
  Xanthosine <=> Xanthine. Xanthosine + Orthophosphate <=> Xanthine + alpha-D-Ribose 1-phosphate (R02297, EC 2.4.2.1). Catalysed by purine-nucleoside phosphorylase: Thethe_02027.
  ATP => dATP. ATP + Formate <=> dATP + CO2 + H2O (R11634, EC 1.1.98.6). Catalysed by ribonucleoside-triphosphate reductase (formate): Thethe_01951.
  GTP => dGTP. GTP + Formate <=> dGTP + CO2 + H2O (R11633, EC 1.1.98.6). Catalysed by ribonucleoside-triphosphate reductase (formate): Thethe_01951.
  UTP => UMP. UTP + H2O <=> UMP + Diphosphate (R00662, EC 3.6.1.-). Catalysed by nucleoside triphosphate pyrophosphatase: Thethe_01066.
  UTP => dUTP. UTP + Formate <=> dUTP + CO2 + H2O (R11635, EC 1.1.98.6). Catalysed by ribonucleoside-triphosphate reductase (formate): Thethe_01951.
  CTP => CMP. CTP + H2O <=> CMP + Diphosphate (R00515, EC 3.6.1.-). Catalysed by nucleoside triphosphate pyrophosphatase: Thethe_01066.
  CTP => dCTP. CTP + Formate <=> dCTP + CO2 + H2O (R11636, EC 1.1.98.6). Catalysed by ribonucleoside-triphosphate reductase (formate): Thethe_01951.
  XTP => Xanthosine 5'-phosphate. XTP + H2O <=> Xanthosine 5'-phosphate + Diphosphate (R02720, EC 3.6.1.66). Catalysed by XTP/dITP diphosphohydrolase: Thethe_02155.
  dIDP <=> dITP. ATP + dIDP <=> ADP + dITP (R03530, EC 2.7.4.6). Catalysed by nucleoside-diphosphate kinase: Thethe_00982.
  dITP => 2'-Deoxyinosine 5'-phosphate. dITP + H2O <=> 2'-Deoxyinosine 5'-phosphate + Diphosphate (R03531, EC 3.6.1.66). Catalysed by XTP/dITP diphosphohydrolase: Thethe_02155.
  2'-Deoxyinosine 5'-phosphate => Deoxyinosine. 2'-Deoxyinosine 5'-phosphate + H2O <=> Deoxyinosine + Orthophosphate (R12958, EC 3.1.3.5). Catalysed by 5'/3'-nucleotidase: Thethe_01320; 2',3'-cyclic-nucleotide 2'-phosphodiesterase / 3'-nucleotidase / 5'-nucleotidase: Thethe_02396.
  Deoxyinosine <=> Hypoxanthine. Deoxyinosine + Orthophosphate <=> Hypoxanthine + 2-Deoxy-D-ribose 1-phosphate (R02748, EC 2.4.2.1). Catalysed by purine-nucleoside phosphorylase: Thethe_02027.
  IDP <=> ITP. ATP + IDP <=> ADP + ITP (R00722, EC 2.7.4.6). Catalysed by nucleoside-diphosphate kinase: Thethe_00982.
  dAMP <=> dADP. ATP + dAMP <=> ADP + dADP (R01547, EC 2.7.4.3). Catalysed by adenylate kinase: Thethe_00404.
  dAMP => Deoxyadenosine. dAMP + H2O <=> Deoxyadenosine + Orthophosphate (R02088, EC 3.1.3.5). Catalysed by 5'/3'-nucleotidase: Thethe_01320; 2',3'-cyclic-nucleotide 2'-phosphodiesterase / 3'-nucleotidase / 5'-nucleotidase: Thethe_02396.
  Deoxyadenosine <=> Adenine. Deoxyadenosine + Orthophosphate <=> Adenine + 2-Deoxy-D-ribose 1-phosphate (R02557, EC 2.4.2.1). Catalysed by purine-nucleoside phosphorylase: Thethe_02027.

[Modules complete in this genome]
  Adenine ribonucleotide biosynthesis, IMP => ADP,ATP (M00049)
  Guanine ribonucleotide biosynthesis, IMP => GDP,GTP (M00050)
  Pyrimidine ribonucleotide biosynthesis, UMP => UDP/UTP,CDP/CTP (M00052)
